A KEGG organism pathway
Organism: Pantoea ananatis LMG 20103 (Prokaryotes > Bacteria > Enterobacteria > Pantoea)
The steps and any description are KEGG's general ones. This genome's genes are matched to them by orthology.

Interactions and regulation (reference wiring, genes placed by orthology)
  Key: -> activation, -| inhibition, => induced expression, =| repressed expression, --- binding, -+- dissociation, ..> indirect effect, -/- lost interaction, ... state change.
  C18G peptide -> phoQ
  phoQ -> phoP
  phoP => crcA; arnB; arnC; arnA; yfbH; arnT; yfbW; yfbJ
  pmrB -> basR
  basR => arnB; arnC; arnA; yfbH; arnT; yfbW; yfbJ
  sapA --- sapB
  cpxA -> cpxR
  cpxR => amiC/amiA/amiB; ycfS; degP; dsbA; ppiA; marA
  marA => mexA/acrA; acrB; tolC
  sapD --- sapB
  sapF --- sapC
  mexA/acrA --- acrB
  the complex of mexA/acrA + acrB --- tolC
  lpxA -> KDO2-lipid A

Genes
  phoQ (PANA_1511): PhoQ [K07637; EC 2.7.13.3]
  phoP (PANA_1512): PhoP [K07660]
  phoP (PANA_1881): PhoP [K07660]
  yhjW (PANA_0120): YhjW [K12975; EC 2.7.8.42]
  crcA (PANA_1113): CrcA [K12973; EC 2.3.1.251]
  arnB (PANA_4002): ArnB [K07806; EC 2.6.1.87]
  arnC (PANA_4003): ArnC [K10012; EC 2.4.2.53]
  arnA (PANA_4004): ArnA [K10011; EC 2.1.2.13, 1.1.1.305]
  yfbH (PANA_4005): YfbH [K13014; EC 3.5.1.-]
  arnT (PANA_4006): ArnT [K07264; EC 2.4.2.43]
  yfbW (PANA_4007): YfbW [K12962]
  yfbJ (PANA_4008): YfbJ [K12963]
  pmrB (PANA_2238): PmrB [K07643; EC 2.7.13.3]
  basR (PANA_2237): BasR [K07771]
  sapA (PANA_2030): SapA [K19226]
  sapB (PANA_2031): SapB [K19227]
  sapC (PANA_2032): SapC [K19228]
  sapD (PANA_2033): SapD [K19229]
  sapF (PANA_2034): SapF [K19230]
  cpxA (PANA_3875): CpxA [K07640; EC 2.7.13.3]
  cpxR (PANA_3874): CpxR [K07662]
  amiC (PANA_3104): AmiC [K01448; EC 3.5.1.28]
  amiA (PANA_2776): AmiA [K01448; EC 3.5.1.28]
  amiB (PANA_3540): AmiB [K01448; EC 3.5.1.28]
  ycfS (PANA_1720): YcfS [K19236]
  degP (PANA_0785): DegP [K04771; EC 3.4.21.107]
  dsbA (PANA_3956): DsbA [K03673; EC 1.8.4.15]
  ppiA (PANA_3659): PpiA [K03767; EC 5.2.1.8]
  marA (PANA_0309): MarA [K13632]
  marA (PANA_1839): MarA [K13632]
  mexA (PANA_1531): MexA [K03585]
  acrA (PANA_1022): AcrA [K03585]
  acrB (PANA_1021): AcrB [K18138]
  acrB (PANA_1530): AcrB [K18138]
  tolC (PANA_3373): TolC [K12340]
  lpxA (PANA_0805): LpxA [K00677; EC 2.3.1.129]

Name of this pathway: Cationic antimicrobial peptide (CAMP) resistance - Pantoea ananatis LMG 20103
KEGG pathway pam01503
Class: Human Diseases > Drug resistance: antimicrobial
